AGORA2 Streptococcus agalactiae GB00640: Reactions with no subsystem
Organism: Streptococcus agalactiae GB00640
14 reactions and 18 genes.

- ADP [cytosol] + 4 H+ [extracellular space] + phosphate [cytosol] => ATP [cytosol] + H2O [cytosol] + 3 H+ [cytosol]. ATP synthase (four protons for one ATP) (EC 3.6.3.14), encoded by SAG0334_RS111845 and (SAG0334_RS111825 or WP_000068054.1) and unknown gene and SAG0334_RS111840 and SAG0334_RS111830 and unknown genes and SAG0334_RS111835. MetaNetX MNXR81785.
- 2 H+ [cytosol] + 0.5 O2 [cytosol] + Ubiquinol-8 [cytosol] => H2O [cytosol] + 2 H+ [extracellular space] + Ubiquinone-8 [cytosol]. cytochrome oxidase bd (ubiquinol-8: 2 protons) (EC 1.10.3.14), encoded by 1154925.3.565_19.peg or 1154925.3.566_17.peg. MetaNetX MNXR55178.
- H+ + NADH + Riboflavin => NAD+ + Reduced riboflavin in the cytosol. flavin reductase (NAD) (EC 1.5.1.36, 1.5.1.41), encoded by SAG0334_RS115545. MetaNetX MNXR82867.
- Reduced ferredoxin + NADP+ <=> Oxidized ferredoxin + H+ + NADPH in the cytosol. ferredoxin oxidoreductase (EC 1.18.1.2), encoded by WP_001044158.1. MetaNetX MNXR2293.
- Hydrogen [cytosol] + 2 H+ [cytosol] + Ubiquinone-8 [cytosol] => 2 H+ [extracellular space] + Ubiquinol-8 [cytosol]. hydrogenase (ubiquinone-8: 2 protons) (EC 1.12.99.6), encoded by unknown genes and (SAG0334_RS118155 or WP_000151502.1) and unknown genes. MetaNetX MNXR69266.
- H+ + NADH + Ubiquinone-8 => NAD+ + Ubiquinol-8 in the cytosol. NADH dehydrogenase (ubiquinone-8 ) (EC 1.6.5.3), encoded by QOR44_RS02615 [WP_000367664.1] or SAG0334_RS112375 or WP_000659000.1 or SAG0334_RS118150. MetaNetX MNXR83430.
- 4.5 H+ [cytosol] + NADH [cytosol] + Ubiquinone-8 [cytosol] => 3.5 H+ [extracellular space] + NAD+ [cytosol] + Ubiquinol-8 [cytosol]. NADH dehydrogenase (ubiquinone-8 & 3.5 protons) (EC 1.6.5.3), encoded by WP_000036810.1. MetaNetX MNXR83431.
- 2-Demethylmenaquinone 8 [cytosol] + 3.8 H+ [cytosol] + NADH [cytosol] => 2-Demethylmenaquinol 8 [cytosol] + 2.8 H+ [extracellular space] + NAD+ [cytosol]. NADH dehydrogenase (demethylmenaquinone-8 & 2.8 protons) (EC 1.6.5.3), encoded by WP_000036810.1. MetaNetX MNXR69517.
- 2-Demethylmenaquinone 8 + H+ + NADH => 2-Demethylmenaquinol 8 + NAD+ in the cytosol. NADH dehydrogenase (demethylmenaquinone-8 & 0 protons) (EC 1.6.5.3), encoded by WP_000659000.1 or SAG0334_RS118150 or QOR44_RS02615 [WP_000367664.1] or SAG0334_RS112375. MetaNetX MNXR26765.
- Glycerol 3-phosphate + Chinone <=> Dihydroxyacetone phosphate + Hydroquinone in the cytosol. sn-glycerol 3-phosphate:quinone oxidoreductase, encoded by WP_000166107.1.
- 2 H+ [cytosol] + Menaquinol 8 [cytosol] + 0.5 O2 [cytosol] => H2O [cytosol] + 2 H+ [extracellular space] + Menaquinone 8 [cytosol]. cytochrome oxidase bd (menaquinol-8: 2 protons) (EC 1.10.3.12), encoded by 1154925.3.565_19.peg or 1154925.3.566_17.peg. MetaNetX MNXR68616.
- H+ + Menaquinone 8 + NADH => Menaquinol 8 + NAD+ in the cytosol. NADH dehydrogenase (menaquinone-8 & 0 protons) (EC 1.6.5.3), encoded by SAG0334_RS112375 or QOR44_RS02615 [WP_000367664.1] or SAG0334_RS118150 or WP_000659000.1. MetaNetX MNXR83428.
- 3 H+ [cytosol] + Menaquinone 8 [cytosol] + NADH [cytosol] => 2 H+ [extracellular space] + Menaquinol 8 [cytosol] + NAD+ [cytosol]. NADH dehydrogenase (menaquinone-8 & 2 protons) (EC 1.6.5.3), encoded by WP_000036810.1. MetaNetX MNXR69516.
- 0.0079397 10-Formyltetrahydrofolate + 0.0079397 2-Demethylmenaquinone 8 + 0.0079397 5-Methyltetrahydrofolate + 0.0079397 acyl carrier protein + 0.0018061 Peptidoglycan polymer (n subunits) + 0.0079397 Adenosylcobalamin + 0.0018061 Anteisoheptadecanoyllipoteichoic acid (n=24), linked, unsubstituted + 0.0018061 Anteisoheptadecanoyllipoteichoic acid (n=24), linked, N-acetyl-D-glucosamine + 0.0018061 Anteisoheptadecanoyllipoteichoic acid (n=24), linked, D-alanine substituted + 0.0018061 Anteisoheptadecanoyllipoteichoic acid (n=24), linked, glucose substituted + 0.26756 L-alanine + 0.0079397 S-Adenosyl-L-methionine + 0.1934 L-arginine + 0.14833 L-asparagine + 0.14833 L-aspartate + 41.2914 ATP + 0.0079397 calcium(2+) + 0.0079397 Chloride + 0.0085871 cardiolipin (tetraoctadecanoyl, n-C18:0) + 0.0085871 cardiolipin (14-methyl-hexadecanoyl, anteiso-C17) + 0.0085871 cardiolipin (15-methyl-hexadecanoyl, iso-C17) + 0.0079397 CoA + 0.0079397 Co2+ + 0.026124 CTP + 0.0079397 Cu2+ + 0.056954 L-cysteine + 0.01739 dATP + 0.0094877 dCTP + 0.0094877 dGTP + DNA replication + 0.01739 dTTP + 0.0079397 FAD + 0.0079397 Fe2+ + 0.0079397 Fe3+ + 0.261 L-glutamine + 0.261 L-glutamate + 0.40933 Glycine + 0.0018061 glycerol teichoic acid (n=45), linked, unsubstituted + 0.0018061 glycerol teichoic acid (n=45), linked, D-ala substituted + 0.0018061 glycerol teichoic acid (n=45), linked, glucose substituted + 0.0079397 Reduced glutathione + 0.042403 GTP + 41.257 H+ + 0.081948 L-histidine + 0.0018061 Isoheptadecanoyllipoteichoic acid (n=24), linked, unsubstituted + 0.0018061 Isoheptadecanoyllipoteichoic acid (n=24), linked, N-acetyl-D-glucosamine + 0.0018061 Isoheptadecanoyllipoteichoic acid (n=24), linked, D-alanine substituted + 0.0018061 Isoheptadecanoyllipoteichoic acid (n=24), linked, glucose substituted + 0.27043 L-isoleucine + 0.0079397 potassium + 0.34746 L-leucine + 0.3237 L-lysine + 0.1135 L-methionine + 0.0079397 magnesium + 0.0079397 Mn2+ + 0.0079397 Menaquinone 8 + 0.0079397 NAD+ + 0.0079397 NADP+ + 0.0085871 phosphatidylethanolamine (dioctadecanoyl, n-C18:0) + 0.0085871 Phosphatidylethanolamine (14-methyl-hexadecanoyl, anteiso-C17) + 0.0085871 Phosphatidylethanolamine (15-methyl-hexadecanoyl, iso-C17) + 0.0085871 Phosphatidylglycerol (dioctadecanoyl, n-C18:0) + 0.0085871 Phosphatidylglycerol (14-methyl-hexadecanoyl, anteiso-C17) + 0.0085871 Phosphatidylglycerol (15-methyl-hexadecanoyl, iso-C17) + 0.17619 L-phenylalanine + 0.0079397 Protoheme + 0.16103 L-proline + Protein biosynthesis + 0.0079397 Putrescine + 0.0079397 Pyridoxal 5-phosphate + 0.0079397 Ubiquinone-8 + 0.0079397 Riboflavin + RNA transcription + 0.21675 L-serine + 0.0079397 Siroheme + 0.0079397 sulfate + 0.0079397 Spermidine + 0.0018061 Stearoyllipoteichoic acid (n=24), linked, unsubstituted + 0.0018061 Stearoyllipoteichoic acid (n=24), linked, N-acetyl-D-glucosamine + 0.0018061 Stearoyllipoteichoic acid (n=24), linked, D-alanine substituted + 0.0018061 Stearoyllipoteichoic acid (n=24), linked, glucose substituted + 0.0018061 minor teichoic acid (acetylgalactosamine glucose phosphate, n=30) + 0.0079397 5,6,7,8-Tetrahydrofolate + 0.0079397 Thiamine diphosphate + 0.18684 L-threonine + 0.054496 L-tryptophan + 0.11104 L-tyrosine + 0.0018061 Undecaprenyl diphosphate + 0.028225 UTP + 0.30772 L-valine + 0.0079397 Zinc => 0.0072242 Peptidoglycan polymer (n-1 subunits) + 41.257 ADP + 0.0079397 apoprotein + Produced biomass + 0.0079397 Cobinamide + 0.0079397 5,6-Dimethylbenzimidazole + 45.354 H2O + 41.2491 phosphate + 0.1849 Diphosphate in the cytosol. bio1, no gene assigned.